One subsystem of AGORA2 Escherichia coli DH1, a genome-scale metabolic model of Escherichia coli DH1, version 2.01: 5 reactions and 8 genes.

1. Propanoate:CoA ligase (AMP-forming) irreversible
   ATP + H+ + Propionate => Propinol adenylate + Diphosphate  (cytosol)
   Genes: WP_000078242.1 or ECDH1ME8569_RS20965

2. Propinol Adenylate:Coa Ligase (AMP-Forming) Ec:6.2.1.17 Ec:6.2.1.1
   Propinol adenylate + CoA <=> AMP + H+ + Propanoyl-CoA  (cytosol)
   Genes: WP_000078242.1 or ECDH1ME8569_RS20965

3. ATP:(R)-Glycerate 3-Phosphotransferase Ec:2.7.1.31
   ATP + D-glycerate => 3-Phospho-D-glycerate + ADP + H+  (cytosol)
   Genes: (ECDH1ME8569_RS02635 or WP_001333621.1) or (ECDH1ME8569_RS08410 or WP_000789751.1 or ECDH1ME8569_RS12485)

4. Isocitrate:NADP+ Oxidoreductase (Decarboxylating) Ec:1.1.1.42
   Isocitrate + NADP+ <=> oxalatosuccinate(3-) + H+ + NADPH  (cytosol)
   Genes: ECDH1ME8569_RS05735

5. Oxalosuccinate:NADP+ Oxidoreductase (Decarboxylating) Ec:1.1.1.42
   oxalatosuccinate(3-) + H+ => 2-Oxoglutarate + CO2  (cytosol)
   Genes: ECDH1ME8569_RS05735

Genes: ECDH1ME8569_RS05735, WP_000078242.1, ECDH1ME8569_RS20965, ECDH1ME8569_RS02635, WP_001333621.1, ECDH1ME8569_RS08410, WP_000789751.1, ECDH1ME8569_RS12485

Subsystem: Unassigned